Pathway: Metabolic pathways - Anolis carolinensis (green anole) (part 6 of 13)
KEGG pathway acs01100
Organism: Anolis carolinensis (green anole) (Eukaryotes > Animals > Reptiles > Squamata)
Genes are placed on KEGG's reference pathway by orthology. The organism may not use every step.

Malonate semialdehyde pathway, propanoyl-CoA => acetyl-CoA (module M00013, partly present)
1) Propanoyl-CoA <=> Propenoyl-CoA. Electron-transferring flavoprotein + Propanoyl-CoA <=> Reduced electron-transferring flavoprotein + Propenoyl-CoA (R04432, EC 1.3.8.1). Catalysed by butyryl-CoA dehydrogenase: acads. Alternatively: Propanoyl-CoA + Oxygen <=> Propenoyl-CoA + Hydrogen peroxide (R12356, EC 1.3.3.6). Catalysed by acyl-CoA oxidase: acox3, acox1.
2) Propenoyl-CoA <=> 3-Hydroxypropionyl-CoA. 3-Hydroxypropionyl-CoA <=> Propenoyl-CoA + H2O (R03045, EC 4.2.1.17). Catalysed by enoyl-CoA hydratase: echs1; enoyl-CoA hydratase / 3-hydroxyacyl-CoA dehydrogenase / 3,2-trans-enoyl-CoA isomerase: ehhadh; enoyl-CoA hydratase / long-chain 3-hydroxyacyl-CoA dehydrogenase: hadha.
3) 3-Hydroxypropionyl-CoA <=> 3-Hydroxypropanoate. 3-Hydroxypropanoate + CoA <=> 3-Hydroxypropionyl-CoA + H2O (R03158, EC 3.1.2.4). Catalysed by 3-hydroxyisobutyryl-CoA hydrolase: hibch (100557019).
4) 3-Hydroxypropanoate <=> 3-Oxopropanoate. Reaction R01608. No gene is listed for this step.
5) 3-Oxopropanoate <=> Acetyl-CoA. 3-Oxopropanoate + CoA + NAD+ <=> Acetyl-CoA + CO2 + NADH + H+ (R00705, EC 1.2.1.18, 1.2.1.27). Catalysed by malonate-semialdehyde dehydrogenase (acetylating) / methylmalonate-semialdehyde dehydrogenase: aldh6a1 (100555244). Alternatively: 3-Oxopropanoate + CoA + NADP+ <=> Acetyl-CoA + CO2 + NADPH + H+ (R00706, EC 1.2.1.18). Catalysed by malonate-semialdehyde dehydrogenase (acetylating) / methylmalonate-semialdehyde dehydrogenase: aldh6a1.

Purine degradation, xanthine => urea (module M00546, partly present)
1) Xanthine <=> Urate. Reaction R02103 (xdh), as in step 7 of module M00958. Alternatively: Reaction R02107 (xdh), as in step 7 of module M00958.
2) Urate <=> 5-Hydroxyisourate. Urate + Oxygen + H2O <=> 5-Hydroxyisourate + Hydrogen peroxide (R02106, EC 1.7.3.3). Catalysed by urate oxidase: 100552598.
3) 5-Hydroxyisourate <=> 5-Hydroxy-2-oxo-4-ureido-2,5-dihydro-1H-imidazole-5-carboxylate. 5-Hydroxyisourate + H2O <=> 5-Hydroxy-2-oxo-4-ureido-2,5-dihydro-1H-imidazole-5-carboxylate (R06601, EC 3.5.2.17). Catalysed by 5-hydroxyisourate hydrolase: 100563501.
4) 5-Hydroxy-2-oxo-4-ureido-2,5-dihydro-1H-imidazole-5-carboxylate <=> (S)-Allantoin. Reaction R06604. No gene is listed for this step.
5) (S)-Allantoin <=> Allantoate. (S)-Allantoin + H2O <=> Allantoate (R02425, EC 3.5.2.5). Catalysed by allantoinase: 100559647.
6) Allantoate <=> Urea. Allantoate + H2O <=> (S)-Ureidoglycolate + Urea (R02422, EC 3.5.3.4). Catalysed by allantoicase: allc (100554640).

Heme biosynthesis, bacteria, glutamyl-tRNA => coproporphyrin III => heme (module M00926, partly present)
1) L-Glutamyl-tRNA(Glu) <=> (S)-4-Amino-5-oxopentanoate. Reaction R04109. No gene is listed for this step.
2) (S)-4-Amino-5-oxopentanoate <=> 5-Aminolevulinate. Reaction R02272. No gene is listed for this step.
3) 5-Aminolevulinate <=> Porphobilinogen. Reaction R00036 (alad), as in step 2 of module M00868.
4) Porphobilinogen <=> Hydroxymethylbilane. Reaction R00084 (hmbs), as in step 3 of module M00868.
5) Hydroxymethylbilane <=> Uroporphyrinogen III. Reaction R03165 (uros), as in step 4 of module M00868.
6) Uroporphyrinogen III <=> Coproporphyrinogen III. Reaction R03197 (urod), as in step 5 of module M00868.
7) Coproporphyrinogen III <=> Coproporphyrin III. Coproporphyrinogen III + 3 Oxygen <=> Coproporphyrin III + 3 Hydrogen peroxide (R04178, EC 1.3.3.15). Catalysed by protoporphyrinogen/coproporphyrinogen III oxidase: ppox.
8) Coproporphyrin III <=> Fe-coproporphyrin III. Fe-coproporphyrin III + 2 H+ <=> Coproporphyrin III + Fe2+ (R11329, EC 4.99.1.9). Catalysed by protoporphyrin/coproporphyrin ferrochelatase: fech.
9) Fe-coproporphyrin III <=> Heme. Reaction R11522. No gene is listed for this step.

O-glycan biosynthesis, mucin type core (module M00056, partly present)
1) [Protein]-L-serine + UDP-N-acetyl-D-galactosamine <=> Tn antigen. UDP-N-acetyl-D-galactosamine + [Protein]-L-serine <=> UDP + Tn antigen (R05907, EC 2.4.1.41). Catalysed by polypeptide N-acetylgalactosaminyltransferase: 100551571, galnt5 (100552674), galntl6 (100553001), galnt1 (100553448), galnt14 (100553625), galnt11 (100553777), galnt16 (100553930), galnt7 (100554029), galnt4 (100556410), galnt15 (100556784), galnt3 (100557458), galnt13 (100559679), galnt12 (100561039), galnt6 (100561683), galnt9 (100563296), galnt18 (100564266), galnt17 (100566651), galnt10 (100566755), galnt2 (100567307).
2) Tn antigen <=> Thomsen-Friedenreich antigen. UDP-D-galactose + Tn antigen <=> UDP + Thomsen-Friedenreich antigen (R05908, EC 2.4.1.122). Catalysed by glycoprotein-N-acetylgalactosamine 3-beta-galactosyltransferase: 100554192, c1galt1 (100562160); C1GALT1-specific chaperone 1: c1galt1c1 (100564289).
3) Thomsen-Friedenreich antigen <=> (Gal)1 (GalNAc)1 (GlcNAc)1 (Ser/Thr)1. UDP-N-acetyl-D-glucosamine + Thomsen-Friedenreich antigen <=> UDP + G00025 (R05912, EC 2.4.1.102). Catalysed by beta-1,3-galactosyl-O-glycosyl-glycoprotein beta-1,6-N-acetylglucosaminyltransferase: gcnt1 (100565751); N-acetylglucosaminyltransferase 3, mucin type: gcnt3 (100561130); beta-1,6-N-acetylglucosaminyltransferase 4: gcnt4 (103277607).
4) From the product of step 1: Tn antigen <=> (GalNAc)1 (GlcNAc)1 (Ser/Thr)1. Reaction R05909. No gene is listed for this step.
5) (GalNAc)1 (GlcNAc)1 (Ser/Thr)1 <=> (GalNAc)1 (GlcNAc)2 (Ser/Thr)1. UDP-N-acetyl-D-glucosamine + G00028 <=> UDP + G00029 (R05915, EC 2.4.1.148). Catalysed by N-acetylglucosaminyltransferase 3, mucin type: gcnt3.
6) From the product of step 1: Tn antigen <=> (GalNAc)1 (GlcNAc)1 (Ser/Thr)1. UDP-N-acetyl-D-glucosamine + Tn antigen <=> UDP + G00031 (R05910, EC 2.4.1.102). Catalysed by beta-1,3-galactosyl-O-glycosyl-glycoprotein beta-1,6-N-acetylglucosaminyltransferase: gcnt1.

NAD biosynthesis, aspartate => quinolinate => NAD (module M00115, partly present)
1) L-Aspartate <=> Iminoaspartate. L-Aspartate + NAD+ <=> Iminoaspartate + NADH + H+ (R07410, EC 1.4.1.21). Catalysed by aspartate dehydrogenase: aspdh (100563350). Alternatively: L-Aspartate + NADP+ <=> Iminoaspartate + NADPH + H+ (R07407, EC 1.4.1.21). Catalysed by aspartate dehydrogenase: aspdh.
2) Iminoaspartate <=> Quinolinate. Reaction R04292. No gene is listed for this step.
3) Quinolinate <=> Nicotinate D-ribonucleotide. Reaction R03348 (qprt), as in step 7 of module M00912.
4) Nicotinate D-ribonucleotide <=> Deamino-NAD+. Reaction R03005 (nmnat2, nmnat3), as in step 8 of module M00912.
5) Deamino-NAD+ <=> NAD+. Reaction R00257 (nadsyn1), as in step 9 of module M00912.

C5 isoprenoid biosynthesis, mevalonate pathway (module M00095, partly present)
1) Acetyl-CoA <=> Acetoacetyl-CoA. Reaction R00238 (acat1, acat2, acaa2, hadhb, acaa1), as in step 28 of module M00087.
2) Acetoacetyl-CoA + Acetyl-CoA <=> (S)-3-Hydroxy-3-methylglutaryl-CoA. (S)-3-Hydroxy-3-methylglutaryl-CoA + CoA <=> Acetyl-CoA + H2O + Acetoacetyl-CoA (R01978, EC 2.3.3.10). Catalysed by hydroxymethylglutaryl-CoA synthase: hmgcs2 (100559696), hmgcs1 (100559772).
3) (S)-3-Hydroxy-3-methylglutaryl-CoA <=> (R)-Mevalonate. (R)-Mevalonate + CoA + 2 NADP+ <=> (S)-3-Hydroxy-3-methylglutaryl-CoA + 2 NADPH + 2 H+ (R02082, EC 1.1.1.34). Catalysed by hydroxymethylglutaryl-CoA reductase (NADPH): hmgcr (100555648).
4) (R)-Mevalonate <=> (R)-5-Phosphomevalonate. Reaction R02245. No gene is listed for this step.
5) (R)-5-Phosphomevalonate <=> (R)-5-Diphosphomevalonate. Reaction R03245. No gene is listed for this step.
6) (R)-5-Diphosphomevalonate <=> Isopentenyl diphosphate. ATP + (R)-5-Diphosphomevalonate <=> ADP + Orthophosphate + Isopentenyl diphosphate + CO2 (R01121, EC 4.1.1.33). Catalysed by diphosphomevalonate decarboxylase: mvd (100555375).
7) Isopentenyl diphosphate <=> Dimethylallyl diphosphate (R01123, EC 5.3.3.2). Catalysed by isopentenyl-diphosphate Delta-isomerase: idi1 (100559198).

C19/C18-Steroid hormone biosynthesis, pregnenolone => androstenedione => estrone (module M00110, partly present)
1) Pregnenolone <=> 17alpha-Hydroxypregnenolone. Reaction R03783. No gene is listed for this step.
2) 17alpha-Hydroxypregnenolone <=> Dehydroepiandrosterone. Reaction R08517. No gene is listed for this step.
3) Dehydroepiandrosterone <=> Androstenedione. Reaction R01837 (hsd3b1), as in step 3 of module M00976.
4) Androstenedione <=> 19-Hydroxyandrost-4-ene-3,17-dione. Androstenedione + [Reduced NADPH---hemoprotein reductase] + Oxygen <=> 19-Hydroxyandrost-4-ene-3,17-dione + [Oxidized NADPH---hemoprotein reductase] + H2O (R01840, EC 1.14.14.14). Catalysed by aromatase: cyp19a1 (100565397).
5) 19-Hydroxyandrost-4-ene-3,17-dione <=> 19-Oxoandrost-4-ene-3,17-dione. 19-Hydroxyandrost-4-ene-3,17-dione + [Reduced NADPH---hemoprotein reductase] + Oxygen <=> 19-Oxoandrost-4-ene-3,17-dione + [Oxidized NADPH---hemoprotein reductase] + 2 H2O (R04759, EC 1.14.14.14). Catalysed by aromatase: cyp19a1.
6) 19-Oxoandrost-4-ene-3,17-dione <=> Estrone. 19-Oxoandrost-4-ene-3,17-dione + Oxygen + [Reduced NADPH---hemoprotein reductase] <=> Estrone + Formate + [Oxidized NADPH---hemoprotein reductase] + H2O (R02351, EC 1.14.14.14). Catalysed by aromatase: cyp19a1.

Dermatan sulfate degradation (module M00076, partly present)
1) Dermatan sulfate <=> (GalNAc)2 (GlcA)1 (LIdoA)1 (S)3. Reaction R07820. No gene is listed for this step.
2) (GalNAc)2 (GlcA)1 (LIdoA)1 (S)3 <=> (GalNAc)2 (GlcA)1 (LIdoA)1 (S)2. G13041 + H2O <=> G13042 + Sulfate (R07821, EC 3.1.6.13). Catalysed by iduronate 2-sulfatase: ids.
3) (GalNAc)2 (GlcA)1 (LIdoA)1 (S)2 <=> (GalNAc)2 (GlcA)1 (S)2. G13042 + H2O <=> G12336 + L-Iduronic acid (R07822, EC 3.2.1.76). Catalysed by L-iduronidase: idua.
4) (GalNAc)2 (GlcA)1 (S)2 <=> (GalNAc)2 (GlcA)1 (S)1. G12336 + H2O <=> G13043 + Sulfate (R07823, EC 3.1.6.12). Catalysed by arylsulfatase B: arsb (100564703).
5) (GalNAc)2 (GlcA)1 (S)1 <=> DWA-2. G13043 + H2O <=> DWA-2 + N-Acetylgalactosamine (R07824, EC 3.2.1.35). Catalysed by hyaluronoglucosaminidase: 100558791, hyal3 (100563395), hyal1 (100563785), hyal4 (100567658), 100567856.

Lipoic acid biosynthesis, plants and bacteria, octanoyl-ACP => dihydrolipoyl-E2/H (module M00881, partly present)
1) Octanoyl-[acp] <=> [Lipoyl-carrier protein E2]-N6-octanoyl-L-lysine. Octanoyl-[acp] + Lipoyl-carrier protein E2 <=> [Lipoyl-carrier protein E2]-N6-octanoyl-L-lysine + Acyl-carrier protein (R12427, EC 2.3.1.181). Catalysed by lipoyltransferase 1: lipt1.
2) [Lipoyl-carrier protein E2]-N6-octanoyl-L-lysine <=> Enzyme N6-(dihydrolipoyl)lysine. [Lipoyl-carrier protein E2]-N6-octanoyl-L-lysine + [Fe-S] cluster scaffold protein carrying a [4Fe-4S]2+ cluster + 2 S-Adenosyl-L-methionine + 2 Reduced [2Fe-2S] ferredoxin + 8 H+ <=> Enzyme N6-(dihydrolipoyl)lysine + [Fe-S] cluster scaffold protein + 2 Hydrogen sulfide + 4 Fe2+ + 2 L-Methionine + 2 5'-Deoxyadenosine + 2 Oxidized [2Fe-2S] ferredoxin (R12423, EC 2.8.1.8). Catalysed by lipoyl synthase: lias.
3) From the substrate of step 1: Octanoyl-[acp] <=> [Glycine cleavage system H]-N6-octanoyl-L-lysine. Reaction R12428 (lipt2), as in step 1 of module M00883.
4) [Glycine cleavage system H]-N6-octanoyl-L-lysine <=> Dihydrolipoylprotein. Reaction R12424 (lias), as in step 2 of module M00883.

Molybdenum cofactor biosynthesis, GTP => molybdenum cofactor (module M00880, partly present)
1) GTP <=> (8S)-3',8-Cyclo-7,8-dihydroguanosine 5'-triphosphate. GTP + S-Adenosyl-L-methionine + Reduced acceptor <=> (8S)-3',8-Cyclo-7,8-dihydroguanosine 5'-triphosphate + 5'-Deoxyadenosine + L-Methionine + Acceptor (R09394, EC 4.1.99.22). Catalysed by GTP 3',8-cyclase / cyclic pyranopterin monophosphate synthase: mocs1 (100565095).
2) (8S)-3',8-Cyclo-7,8-dihydroguanosine 5'-triphosphate <=> Precursor Z. (8S)-3',8-Cyclo-7,8-dihydroguanosine 5'-triphosphate + H2O <=> Precursor Z + Diphosphate (R11372, EC 4.6.1.17). Catalysed by GTP 3',8-cyclase / cyclic pyranopterin monophosphate synthase: mocs1.
3) Precursor Z <=> Molybdopterin. Reaction R09395. No gene is listed for this step.
4) Molybdopterin <=> Adenylated molybdopterin. ATP + Molybdopterin <=> Diphosphate + Adenylated molybdopterin (R09726, EC 2.7.7.75). Catalysed by gephyrin: gphn (100555683).
5) Adenylated molybdopterin <=> Molybdoenzyme molybdenum cofactor. Adenylated molybdopterin + Molybdate <=> Molybdoenzyme molybdenum cofactor + AMP + H2O (R09735, EC 2.10.1.1). Catalysed by gephyrin: gphn.

Betaine degradation, bacteria, betaine => pyruvate (module M00975, partly present)
1) Betaine <=> N,N-Dimethylglycine. Reaction R13016. No gene is listed for this step.
2) N,N-Dimethylglycine <=> Sarcosine. Reaction R01565 (dmgdh), as in step 2 of module M00974.
3) Sarcosine <=> Glycine. Sarcosine + H2O + Oxygen <=> Glycine + Formaldehyde + Hydrogen peroxide (R00610, EC 1.5.3.1). Catalysed by sarcosine oxidase / L-pipecolate oxidase: pipox (100562648).
4) Glycine <=> L-Serine. Reaction R00945 (shmt1, shmt2), as in step 1 of module M00141.
5) L-Serine <=> Pyruvate. L-Serine <=> Pyruvate + Ammonia (R00220, EC 4.3.1.17, 4.3.1.19). Catalysed by threonine dehydratase: 100558175; L-serine/L-threonine ammonia-lyase: sdsl (100554833), sds (100561268).

Urea cycle (module M00029, partly present)
1) Ammonia <=> Carbamoyl phosphate. 2 ATP + Ammonia + CO2 + H2O <=> 2 ADP + Orthophosphate + Carbamoyl phosphate (R00149, EC 6.3.4.16). Catalysed by carbamoyl-phosphate synthase (ammonia): cps1 (100562333).
2) Carbamoyl phosphate + L-Ornithine <=> L-Citrulline. Carbamoyl phosphate + L-Ornithine <=> Orthophosphate + L-Citrulline (R01398, EC 2.1.3.3). Catalysed by ornithine carbamoyltransferase: otc (100560179).
3) L-Citrulline + L-Aspartate <=> N-(L-Arginino)succinate. Reaction R01954. No gene is listed for this step.
4) N-(L-Arginino)succinate <=> L-Arginine + Fumarate. Reaction R01086. No gene is listed for this step.
5) L-Arginine <=> L-Ornithine + Urea. Reaction R00551 (arg2), as in step 1 of module M00134.

Glycosaminoglycan biosynthesis, linkage tetrasaccharide (module M00057, partly present)
1) [Protein]-L-serine <=> (Xyl)1 (Ser)1. UDP-D-xylose + [Protein]-L-serine <=> UDP + G00154 (R05925, EC 2.4.2.26). Catalysed by protein xylosyltransferase: xylt2 (100567768), xylt1 (103281029).
2) (Xyl)1 (Ser)1 <=> (Gal)1 (Xyl)1 (Ser)1. UDP-D-galactose + G00154 <=> UDP + G00155 (R05926, EC 2.4.1.133). Catalysed by xylosylprotein 4-beta-galactosyltransferase: b4galt7 (100556890).
3) (Gal)1 (Xyl)1 (Ser)1 <=> (Gal)2 (Xyl)1 (Ser)1. Reaction R05927. No gene is listed for this step.
4) (Gal)2 (Xyl)1 (Ser)1 <=> (Gal)2 (GlcA)1 (Xyl)1 (Ser)1. UDP-D-glucuronate + G00156 <=> UDP + G00157 (R05928, EC 2.4.1.135). Catalysed by galactosylgalactosylxylosylprotein 3-beta-glucuronosyltransferase 3: b3gat3 (100567109).

GPI-anchor remodeling (module M00983, partly present)
1) C22970 <=> C22971. C22970 + H2O <=> C22971 + Hexadecanoic acid (R13398, EC 3.-.-.-). Catalysed by GPI inositol-deacylase: pgap1 (100561975).
2) C22971 <=> C22963. Reaction R13399. No gene is listed for this step.
3) C22963 <=> C22964. C22963 + H2O <=> C22964 + Unsaturated fatty acid (R13394, EC 3.1.1.-). Catalysed by post-GPI attachment to proteins factor 3: pgap3 (100559869).
4) C22964 <=> C22965. C22964 + Stearoyl-CoA <=> C22965 + CoA (R13396, EC 2.3.1.-). Catalysed by post-GPI attachment to proteins factor 2: pgap2 (100552165).

C21-Steroid hormone biosynthesis, progesterone => corticosterone/aldosterone (module M00108, partly present)
1) Progesterone <=> 11-Deoxycorticosterone. Progesterone + [Reduced NADPH---hemoprotein reductase] + Oxygen <=> 11-Deoxycorticosterone + [Oxidized NADPH---hemoprotein reductase] + H2O (R02213, EC 1.14.14.16). Catalysed by steroid 21-monooxygenase: 100552382.
2) 11-Deoxycorticosterone <=> Corticosterone. 11-Deoxycorticosterone + 2 Reduced ferredoxin + Oxygen + 2 H+ <=> Corticosterone + 2 Oxidized ferredoxin + H2O (R03851, EC 1.14.15.4). Catalysed by steroid 11beta-monooxygenase: 100560890.
3) Corticosterone <=> 18-Hydroxycorticosterone. Reaction R03262. No gene is listed for this step.
4) 18-Hydroxycorticosterone <=> Aldosterone. Reaction R03263. No gene is listed for this step.

Serine biosynthesis, glycerate-3P => serine (module M00020, partly present)
1) 3-Phospho-D-glycerate <=> 3-Phosphonooxypyruvate. 3-Phospho-D-glycerate + NAD+ <=> 3-Phosphonooxypyruvate + NADH + H+ (R01513, EC 1.1.1.95). Catalysed by D-3-phosphoglycerate dehydrogenase / 2-oxoglutarate reductase: phgdh (100559897).
2) 3-Phosphonooxypyruvate <=> O-Phospho-L-serine. O-Phospho-L-serine + 2-Oxoglutarate <=> 3-Phosphonooxypyruvate + L-Glutamate (R04173, EC 2.6.1.52). Catalysed by phosphoserine aminotransferase: psat1 (100565357).
3) O-Phospho-L-serine <=> L-Serine. Reaction R00582. No gene is listed for this step.

Conjugated bile acid biosynthesis, cholate => taurocholate/glycocholate (module M00106, partly present)
1) Cholic acid <=> Choloyl-CoA. Reaction R02794. No gene is listed for this step.
2) Choloyl-CoA <=> Taurocholate. Choloyl-CoA + Taurine <=> CoA + Taurocholate (R03720, EC 2.3.1.65). Catalysed by bile acid-CoA:amino acid N-acyltransferase: baat.
3) From the product of step 1: Choloyl-CoA <=> Glycocholate. Choloyl-CoA + Glycine <=> CoA + Glycocholate (R03718, EC 2.3.1.65). Catalysed by bile acid-CoA:amino acid N-acyltransferase: baat.

Phosphatidylethanolamine (PE) biosynthesis, PA => PS => PE (module M00093, partly present)
1) Phosphatidate <=> CDP-diacylglycerol. CTP + Phosphatidate <=> Diphosphate + CDP-diacylglycerol (R01799, EC 2.7.7.41). Catalysed by phosphatidate cytidylyltransferase: cds2 (100553354), cds1 (100566366).
2) CDP-diacylglycerol <=> Phosphatidylserine. Reaction R01800. No gene is listed for this step.
3) Phosphatidylserine <=> Phosphatidylethanolamine. Phosphatidylserine <=> Phosphatidylethanolamine + CO2 (R02055, EC 4.1.1.65). Catalysed by phosphatidylserine decarboxylase: pisd (103281628).

Further reactions
Obtusifoliol <=> 4alpha-Methyl-5alpha-ergosta-8,14,24(28)-trien-3beta-ol. Obtusifoliol + 3 [Reduced NADPH---hemoprotein reductase] + 3 Oxygen <=> 4alpha-Methyl-5alpha-ergosta-8,14,24(28)-trien-3beta-ol + Formate + 3 [Oxidized NADPH---hemoprotein reductase] + 4 H2O (R05731, EC 1.14.14.154). Catalysed by sterol 14alpha-demethylase: 100557431.
4alpha-Methyl-5alpha-ergosta-8,14,24(28)-trien-3beta-ol <=> 4alpha-Methylfecosterol. 4alpha-Methyl-5alpha-ergosta-8,14,24(28)-trien-3beta-ol + NADPH + H+ <=> 4alpha-Methylfecosterol + NADP+ (R07483, EC 1.3.1.70). Catalysed by Delta14-sterol reductase: tm7sf2.
4alpha-Methylfecosterol <=> 24-Methylenelophenol (R07484, EC 5.3.3.5). Catalysed by cholestenol Delta-isomerase: ebp.
Delta7-Avenasterol <=> 5-Dehydroavenasterol. Delta7-Avenasterol + 2 Ferrocytochrome b5 + Oxygen + 2 H+ <=> 5-Dehydroavenasterol + 2 Ferricytochrome b5 + 2 H2O (R07486, EC 1.14.19.20). Catalysed by Delta7-sterol 5-desaturase: sc5d.
5-Dehydroavenasterol <=> Isofucosterol (R07487, EC 1.3.1.21). Catalysed by 7-dehydrocholesterol reductase: dhcr7.
Isofucosterol <=> beta-Sitosterol. Isofucosterol + NADPH + H+ <=> beta-Sitosterol + NADP+ (R07488, EC 1.3.1.-). Catalysed by Delta24-sterol reductase: dhcr24.
Episterol <=> 5-Dehydroepisterol. Episterol + 2 Ferrocytochrome b5 + Oxygen + 2 H+ <=> 5-Dehydroepisterol + 2 Ferricytochrome b5 + 2 H2O (R07491, EC 1.14.19.20). Catalysed by Delta7-sterol 5-desaturase: sc5d.
5-Dehydroepisterol <=> 24-Methylenecholesterol (R07492, EC 1.3.1.21). Catalysed by 7-dehydrocholesterol reductase: dhcr7.
24-Methylenecholesterol <=> Campesterol. 24-Methylenecholesterol + NADPH + H+ <=> Campesterol + NADP+ (R07493, EC 1.3.1.-). Catalysed by Delta24-sterol reductase: dhcr24.
(3S)-Citramalyl-CoA <=> Acetyl-CoA + Pyruvate (R00237, EC 4.1.3.25). Catalysed by (S)-citramalyl-CoA lyase: clybl (100566356).
OPC8-CoA <=> trans-2-Enoyl-OPC8-CoA. OPC8-CoA + FAD <=> trans-2-Enoyl-OPC8-CoA + FADH2 (R07888, EC 1.3.3.6). Catalysed by acyl-CoA oxidase: acox3, acox1.
3-Oxo-OPC8-CoA <=> OPC6-CoA. OPC6-CoA + Acetyl-CoA <=> CoA + 3-Oxo-OPC8-CoA (R07891, EC 2.3.1.16). Catalysed by acetyl-CoA acyltransferase 1: acaa1.
OPC6-CoA <=> trans-2-Enoyl-OPC6-CoA. OPC6-CoA + FAD <=> trans-2-Enoyl-OPC6-CoA + FADH2 (R07892, EC 1.3.3.6). Catalysed by acyl-CoA oxidase: acox3, acox1.
3-Oxo-OPC6-CoA <=> OPC4-CoA. OPC4-CoA + Acetyl-CoA <=> CoA + 3-Oxo-OPC6-CoA (R07895, EC 2.3.1.16). Catalysed by acetyl-CoA acyltransferase 1: acaa1.
OPC4-CoA <=> trans-2-Enoyl-OPC4-CoA. OPC4-CoA + FAD <=> trans-2-Enoyl-OPC4-CoA + FADH2 (R07896, EC 1.3.3.6). Catalysed by acyl-CoA oxidase: acox3, acox1.
3-Oxo-OPC4-CoA <=> (+)-7-Isojasmonic acid CoA. (+)-7-Isojasmonic acid CoA + Acetyl-CoA <=> CoA + 3-Oxo-OPC4-CoA (R07899, EC 2.3.1.16). Catalysed by acetyl-CoA acyltransferase 1: acaa1.
Pyruvate <=> Oxaloacetate. ATP + Pyruvate + HCO3- <=> ADP + Orthophosphate + Oxaloacetate (R00344, EC 6.4.1.1). Catalysed by pyruvate carboxylase: pc (100557006).
Citrate <=> Acetyl-CoA. ATP + Citrate + CoA <=> ADP + Orthophosphate + Acetyl-CoA + Oxaloacetate (R00352, EC 2.3.3.8). Catalysed by ATP citrate (pro-S)-lyase: acly (100557175).
(2S)-Ethylmalonyl-CoA <=> (2R)-Ethylmalonyl-CoA (R09979, EC 5.1.99.1). Catalysed by methylmalonyl-CoA/ethylmalonyl-CoA epimerase: mcee.
2-Oxoglutarate <=> L-Glutamate. L-Glutamate + NADP+ + H2O <=> 2-Oxoglutarate + Ammonia + NADPH + H+ (R00248, EC 1.4.1.3). Catalysed by glutamate dehydrogenase (NAD(P)+): glud1 (100559674), glud2 (100560485).
D-Erythrose 4-phosphate + Glycerone phosphate <=> Sedoheptulose 1,7-bisphosphate. Sedoheptulose 1,7-bisphosphate <=> Glycerone phosphate + D-Erythrose 4-phosphate (R01829, EC 4.1.2.13). Catalysed by fructose-bisphosphate aldolase, class I: aldoa, aldob, aldoc.
Isopentenyl phosphate <=> Isopentenyl diphosphate. ATP + Isopentenyl phosphate <=> ADP + Isopentenyl diphosphate (R10093, EC 2.7.4.26). Catalysed by isopentenyl phosphate kinase: 103278744.
3-Methyl-2-oxobutanoic acid <=> L-Valine. L-Valine + 2-Oxoglutarate <=> 3-Methyl-2-oxobutanoic acid + L-Glutamate (R01214, EC 2.6.1.42). Catalysed by branched-chain amino acid aminotransferase: bcat1, bcat2.
(S)-3-Methyl-2-oxopentanoic acid <=> L-Isoleucine. L-Isoleucine + 2-Oxoglutarate <=> (S)-3-Methyl-2-oxopentanoic acid + L-Glutamate (R02199, EC 2.6.1.42). Catalysed by branched-chain amino acid aminotransferase: bcat1, bcat2.
D-Glycerate <=> 2-Phospho-D-glycerate. D-Glycerate + ATP <=> 2-Phospho-D-glycerate + ADP (R08572, EC 2.7.1.165). Catalysed by glycerate 2-kinase: glyctk (100558398).
L-Glutamate <=> L-Glutamyl-tRNA(Glu). tRNA(Glu) + L-Glutamate + ATP <=> L-Glutamyl-tRNA(Glu) + Diphosphate + AMP (R05578, EC 6.1.1.17). Catalysed by glutamyl-tRNA synthetase: ears2 (100554264); bifunctional glutamyl/prolyl-tRNA synthetase: eprs1 (100551657).
Malonyl-[acp] methyl ester <=> 3-Ketoglutaryl-[acp] methyl ester. Malonyl-[acp] methyl ester + Malonyl-[acyl-carrier protein] <=> 3-Ketoglutaryl-[acp] methyl ester + CO2 + Acyl-carrier protein (R10115, EC 2.3.1.179). Catalysed by 3-oxoacyl-[acyl-carrier-protein] synthase II: oxsm.
Glutaryl-[acp] methyl ester <=> 3-Ketopimeloyl-[acp] methyl ester. Glutaryl-[acp] methyl ester + Malonyl-[acyl-carrier protein] <=> 3-Ketopimeloyl-[acp] methyl ester + CO2 + Acyl-carrier protein (R10119, EC 2.3.1.179). Catalysed by 3-oxoacyl-[acyl-carrier-protein] synthase II: oxsm.
alpha-D-Sedoheptulopyranose 7-phosphate <=> 2-epi-5-epi-Valiolone. alpha-D-Sedoheptulopyranose 7-phosphate <=> 2-epi-5-epi-Valiolone + Orthophosphate (R10937, EC 4.2.3.152). Catalysed by 2-epi-5-epi-valiolone synthase: 100554413.
Uridine <=> alpha-D-Ribose 1-phosphate. Uridine + Orthophosphate <=> Uracil + alpha-D-Ribose 1-phosphate (R01876, EC 2.4.2.3). Catalysed by uridine phosphorylase: upp2 (100562309).
Riboflavin <=> FMN. ATP + Riboflavin <=> ADP + FMN (R00549, EC 2.7.1.26). Catalysed by riboflavin kinase: rfk (100561022).
FMN <=> FAD. ATP + FMN <=> Diphosphate + FAD (R00161, EC 2.7.7.2). Catalysed by FAD synthetase: flad1 (100552039).
L-Cystathionine <=> L-Homocysteine. L-Cystathionine + H2O <=> L-Homocysteine + Ammonia + Pyruvate (R01286, EC 4.4.1.13). Catalysed by kynurenine---oxoglutarate transaminase / cysteine-S-conjugate beta-lyase / glutamine---phenylpyruvate transaminase: kyat3 (100555601).
L-Homocysteine <=> L-Methionine. 5-Methyltetrahydrofolate + L-Homocysteine <=> Tetrahydrofolate + L-Methionine (R00946, EC 2.1.1.13). Catalysed by 5-methyltetrahydrofolate--homocysteine methyltransferase: mtr (100555904).
5-Carboxy-2-pentenoyl-CoA <=> (3S)-3-Hydroxyadipyl-CoA. 5-Carboxy-2-pentenoyl-CoA + H2O <=> (3S)-3-Hydroxyadipyl-CoA (R06942, EC 4.2.1.17). Catalysed by enoyl-CoA hydratase: echs1; enoyl-CoA hydratase / 3-hydroxyacyl-CoA dehydrogenase / 3,2-trans-enoyl-CoA isomerase: ehhadh; enoyl-CoA hydratase / long-chain 3-hydroxyacyl-CoA dehydrogenase: hadha.
(3S)-3-Hydroxyadipyl-CoA <=> 3-Oxoadipyl-CoA. (3S)-3-Hydroxyadipyl-CoA + NAD+ <=> 3-Oxoadipyl-CoA + NADH + H+ (R06941, EC 1.1.1.35). Catalysed by 3-hydroxyacyl-CoA dehydrogenase: hadh; enoyl-CoA hydratase / 3-hydroxyacyl-CoA dehydrogenase / 3,2-trans-enoyl-CoA isomerase: ehhadh.
D-Fructose 6-phosphate <=> D-Mannose 6-phosphate. D-Mannose 6-phosphate <=> D-Fructose 6-phosphate (R00772, EC 5.3.1.8). Catalysed by mannose-6-phosphate isomerase: mpi (100553935).
Oxaloacetate <=> L-Aspartate. L-Aspartate + 2-Oxoglutarate <=> Oxaloacetate + L-Glutamate (R00355, EC 2.6.1.1). Catalysed by aspartate aminotransferase, cytoplasmic: got1, got1l1; aspartate aminotransferase, mitochondrial: got2.
Pyruvate <=> L-Alanine. L-Alanine + 2-Oxoglutarate <=> Pyruvate + L-Glutamate (R00258, EC 2.6.1.2). Catalysed by alanine transaminase: gpt2 (100558944), 100559816, 100560752, 103281355.
(R)-4'-Phosphopantothenoyl-L-cysteine <=> Pantetheine 4'-phosphate. (R)-4'-Phosphopantothenoyl-L-cysteine <=> Pantetheine 4'-phosphate + CO2 (R03269, EC 4.1.1.36). Catalysed by phosphopantothenoylcysteine decarboxylase: ppcdc (100554709).
Pantetheine 4'-phosphate <=> Dephospho-CoA. ATP + Pantetheine 4'-phosphate <=> Diphosphate + Dephospho-CoA (R03035, EC 2.7.7.3). Catalysed by phosphopantetheine adenylyltransferase / dephospho-CoA kinase: coasy (100567142).
7,8-Dihydroneopterin 3'-triphosphate <=> 6-Carboxy-5,6,7,8-tetrahydropterin. 7,8-Dihydroneopterin 3'-triphosphate + H2O <=> 6-Carboxy-5,6,7,8-tetrahydropterin + Acetaldehyde + Triphosphate (R09959, EC 4.1.2.50). Catalysed by 6-pyruvoyltetrahydropterin/6-carboxytetrahydropterin synthase: 100567950, pts.
Acetate <=> Acetyl-CoA. ATP + Acetate + CoA <=> AMP + Diphosphate + Acetyl-CoA (R00235, EC 6.2.1.1). Catalysed by acetyl-CoA synthetase: 100554852, acss2 (100560646), acss1 (100561615).
2-Oxo-3-hydroxy-4-phosphobutanoate <=> O-Phospho-4-hydroxy-L-threonine. O-Phospho-4-hydroxy-L-threonine + 2-Oxoglutarate <=> 2-Oxo-3-hydroxy-4-phosphobutanoate + L-Glutamate (R05085, EC 2.6.1.52). Catalysed by phosphoserine aminotransferase: psat1.
Pyridoxine phosphate <=> Pyridoxal phosphate. Pyridoxine phosphate + Oxygen <=> Hydrogen peroxide + Pyridoxal phosphate (R00278, EC 1.4.3.5). Catalysed by pyridoxamine 5'-phosphate oxidase: pnpo (100551742).
Thiamin monophosphate <=> Thiamine. Thiamin monophosphate + H2O <=> Thiamine + Orthophosphate (R02135, EC 3.1.3.1, 3.1.3.2). Catalysed by alkaline phosphatase: alpi, 100566385, alpl; low molecular weight phosphotyrosine protein phosphatase: acp1 (100565351).
Thiamine <=> Thiamin diphosphate. ATP + Thiamine <=> AMP + Thiamin diphosphate (R00619, EC 2.7.6.2). Catalysed by thiamine pyrophosphokinase: tpk1 (100562626).
L-Tryptophan <=> Tryptamine. L-Tryptophan <=> Tryptamine + CO2 (R00685, EC 4.1.1.105, 4.1.1.28). Catalysed by aromatic-L-amino-acid/L-tryptophan decarboxylase: ddc.
2-trans,6-trans-Farnesal <=> Farnesoic acid. 2-trans,6-trans-Farnesal + NAD+ + H2O <=> Farnesoic acid + NADH + H+ (R08146, EC 1.2.1.3). Catalysed by aldehyde dehydrogenase (NAD+): aldh2, aldh16a1, 100562914.
Pregnenolone <=> Progesterone. Pregnenolone + NAD+ <=> Progesterone + NADH + H+ (R02216, EC 1.1.1.145, 5.3.3.1). Catalysed by 3beta-hydroxy-Delta5-steroid dehydrogenase / steroid Delta-isomerase: hsd3b1.
(S)-Dihydroorotate <=> Orotate. (S)-Dihydroorotate + Quinone <=> Orotate + Hydroquinone (R01868, EC 1.3.5.2). Catalysed by dihydroorotate dehydrogenase: dhodh (100562179).
Orotate + 5-Phospho-alpha-D-ribose 1-diphosphate <=> Orotidine 5'-phosphate. Orotidine 5'-phosphate + Diphosphate <=> Orotate + 5-Phospho-alpha-D-ribose 1-diphosphate (R01870, EC 2.4.2.10). Catalysed by uridine monophosphate synthetase: umps (100556619), umps (100557538).
Orotidine 5'-phosphate <=> UMP. Orotidine 5'-phosphate <=> UMP + CO2 (R00965, EC 4.1.1.23). Catalysed by uridine monophosphate synthetase: umps.
L-Threonine <=> 2-Oxobutanoate. L-Threonine <=> 2-Oxobutanoate + Ammonia (R00996, EC 4.3.1.19). Catalysed by threonine dehydratase: 100558175; L-serine/L-threonine ammonia-lyase: sdsl, sds.
L-Cystathionine <=> L-Cysteine. L-Cystathionine + H2O <=> L-Cysteine + Ammonia + 2-Oxobutanoate (R01001, EC 4.4.1.1). Catalysed by cystathionine gamma-lyase: cth (100555553).
L-Tyrosine <=> Tyramine. L-Tyrosine <=> Tyramine + CO2 (R00736, EC 4.1.1.28). Catalysed by aromatic-L-amino-acid/L-tryptophan decarboxylase: ddc.
Ammonia <=> L-Glutamine. ATP + L-Glutamate + Ammonia <=> ADP + Orthophosphate + L-Glutamine (R00253, EC 6.3.1.2). Catalysed by glutamine synthetase: 100559692, glul (100561986).
(2R)-3-Sulfolactate <=> 3-Sulfopyruvate. (2R)-3-Sulfolactate + NAD+ <=> 3-Sulfopyruvate + NADH + H+ (R07136, EC 1.1.1.37). Catalysed by malate dehydrogenase: mdh1; malate dehydrogenase: mdh2.
N-Acetylornithine <=> L-Ornithine. N-Acetylornithine + H2O <=> Acetate + L-Ornithine (R00669, EC 3.5.1.14). Catalysed by aminoacylase: acy1 (100567123).
L-Aspartate <=> beta-Alanine. L-Aspartate <=> beta-Alanine + CO2 (R00489, EC 4.1.1.11, 4.1.1.15). Catalysed by glutamate decarboxylase: gad1, 100559936, gad2; sulfinoalanine decarboxylase / aspartate 1-decarboxylase: csad (100555254).
Pantothenate <=> D-4'-Phosphopantothenate. ATP + Pantothenate <=> ADP + D-4'-Phosphopantothenate (R03018, EC 2.7.1.33). Catalysed by type II pantothenate kinase: pank3 (100564310), pank1 (100566757), pank4 (103282996).
Dephospho-CoA <=> CoA. ATP + Dephospho-CoA <=> ADP + CoA (R00130, EC 2.7.1.24). Catalysed by phosphopantetheine adenylyltransferase / dephospho-CoA kinase: coasy.
Acetoacetate <=> (R)-3-Hydroxybutanoate. (R)-3-Hydroxybutanoate + NAD+ <=> Acetoacetate + NADH + H+ (R01361, EC 1.1.1.30). Catalysed by 3-hydroxybutyrate dehydrogenase: 100557141.
Spermine <=> 3-Aminopropanal. Spermine + Oxygen + H2O <=> Spermidine + 3-Aminopropanal + Hydrogen peroxide (R09076, EC 1.5.3.16). Catalysed by spermine oxidase: smox (100556339).
